adenosine nucleotides degradation I in an organism or community that the file does not name
Subsystem of output_orthofinder_from_IAI1 (PaulineGHG/aucomana), a genome-scale metabolic model of an organism or community that the file does not name. It holds 6 reactions and 6 genes.

1. IMP dehydrogenase (IMP-DEHYDROG-RXN)
   NAD+ + IMP + H2O ⇌ XMP + NADH + H+  (cytosol)
   Genes: UTI89_C2826

2. bifunctional UDP-sugar hydrolase and 5'-nucleotidase (XMPXAN-RXN)
   XMP + H2O → xanthosine + phosphate  (cytosol)
   Genes: (UTI89_C0669) or (UTI89_C0508)

3. ribonucleoside hydrolase 3 (RXN0-363)
   xanthosine + H2O → D-ribofuranose + xanthine  (cytosol)
   Genes: UTI89_C0032

4. xanthine dehydrogenase (RXN0-901)
   xanthine + H2O + NAD+ ⇌ urate + NADH + H+  (cytosol)
   Genes: (UTI89_C3251) or (UTI89_C3252)

5. ribonucleoside hydrolase 3 (INOSINE-NUCLEOSIDASE-RXN)
   inosine + H2O → D-ribofuranose + hypoxanthine  (cytosol)
   Genes: UTI89_C0032

6. xanthine dehydrogenase (RXN-7682)
   hypoxanthine + NAD+ + H2O → xanthine + NADH + H+  (cytosol)
   Genes: (UTI89_C3251) or (UTI89_C3252)

Genes: UTI89_C2826, UTI89_C0032, UTI89_C3251, UTI89_C3252, UTI89_C0669, UTI89_C0508